Pathway: Carbon metabolism - Salicibibacter kimchii
KEGG pathway rue01200
Organism: Salicibibacter kimchii (Prokaryotes > Bacteria > Bacilli > Salicibibacter)
Genes are placed on KEGG's reference pathway by orthology. The organism may not use every step.
Only part of this genome's gene assignments is listed here.
Class: Pathway map

Carbon metabolism is the most basic aspect of life. This map presents an overall view of central carbon metabolism, where the number of carbons is shown for each compound denoted by a circle, excluding a cofactor (CoA, CoM, THF, or THMPT) that is replaced by an asterisk. The map contains carbon utilization pathways of glycolysis (map00010), pentose phosphate pathway (map00030), and citrate cycle (map00020), and six known carbon fixation pathways (map00710 and map00720) as well as some pathways of methane metabolism (map00680). The six carbon fixation pathways are: (1) reductive pentose phosphate cycle (Calvin cycle) in plants and cyanobacteria that perform oxygenic photosynthesis, (2) reductive citrate cycle in photosynthetic green sulfur bacteria and some chemolithoautotrophs, (3) 3-hydroxypropionate bi-cycle in photosynthetic green nonsulfur bacteria, two variants of 4-hydroxybutyrate pathways in Crenarchaeota called (4) hydroxypropionate-hydroxybutyrate cycle and (5) dicarboxylate-hydroxybutyrate cycle, and (6) reductive acetyl-CoA pathway in methanogenic bacteria.

Glycolysis (Embden-Meyerhof pathway), glucose => pyruvate (module M00001, complete in this genome):
1) alpha-D-Glucose => alpha-D-Glucose 6-phosphate. ATP + alpha-D-Glucose <=> ADP + alpha-D-Glucose 6-phosphate (R01786, EC 2.7.1.2). Catalysed by glucokinase: DT065_00980.
2) alpha-D-Glucose 6-phosphate <=> D-Fructose 6-phosphate (R13199, EC 5.3.1.9). Catalysed by glucose-6-phosphate isomerase: DT065_08785.
3) D-Fructose 6-phosphate => D-Fructose 1,6-bisphosphate. ATP + D-Fructose 6-phosphate <=> ADP + D-Fructose 1,6-bisphosphate (R00756, EC 2.7.1.11). Catalysed by 6-phosphofructokinase 1: pfkA (DT065_07835).
4) D-Fructose 1,6-bisphosphate <=> Glycerone phosphate + D-Glyceraldehyde 3-phosphate (R01068, EC 4.1.2.13). Catalysed by fructose-bisphosphate aldolase, class I: DT065_03855.
5) Glycerone phosphate <=> D-Glyceraldehyde 3-phosphate. D-Glyceraldehyde 3-phosphate <=> Glycerone phosphate (R01015, EC 5.3.1.1). Catalysed by triosephosphate isomerase (TIM): DT065_09675.
6) D-Glyceraldehyde 3-phosphate <=> 3-Phospho-D-glyceroyl phosphate. D-Glyceraldehyde 3-phosphate + Orthophosphate + NAD+ <=> 3-Phospho-D-glyceroyl phosphate + NADH + H+ (R01061, EC 1.2.1.12, 1.2.1.59). Catalysed by glyceraldehyde 3-phosphate dehydrogenase (phosphorylating): gap (DT065_09685); glyceraldehyde-3-phosphate dehydrogenase (NAD(P)+) (phosphorylating): DT065_07445. Alternatively: D-Glyceraldehyde 3-phosphate + Orthophosphate + NADP+ <=> 3-Phospho-D-glyceroyl phosphate + NADPH + H+ (R01063, EC 1.2.1.59). Catalysed by glyceraldehyde-3-phosphate dehydrogenase (NAD(P)+) (phosphorylating): DT065_07445.
7) 3-Phospho-D-glyceroyl phosphate <=> 3-Phospho-D-glycerate. ATP + 3-Phospho-D-glycerate <=> ADP + 3-Phospho-D-glyceroyl phosphate (R01512, EC 2.7.2.3). Catalysed by phosphoglycerate kinase: DT065_09680.
8) 3-Phospho-D-glycerate <=> 2-Phospho-D-glycerate. 2-Phospho-D-glycerate <=> 3-Phospho-D-glycerate (R01518, EC 5.4.2.11, 5.4.2.12). Catalysed by 2,3-bisphosphoglycerate-independent phosphoglycerate mutase: DT065_09670; 2,3-bisphosphoglycerate-dependent phosphoglycerate mutase: DT065_17000.
9) 2-Phospho-D-glycerate <=> Phosphoenolpyruvate. 2-Phospho-D-glycerate <=> Phosphoenolpyruvate + H2O (R00658, EC 4.2.1.11). Catalysed by enolase 1/2/3: DT065_09665.
10) Phosphoenolpyruvate => Pyruvate. ATP + Pyruvate <=> ADP + Phosphoenolpyruvate (R00200, EC 2.7.1.40). Catalysed by pyruvate kinase: pyk (DT065_07830).

Citrate cycle (TCA cycle, Krebs cycle) (module M00009, complete in this genome):
1) Acetyl-CoA + Oxaloacetate <=> Citrate. Citrate + CoA <=> Acetyl-CoA + H2O + Oxaloacetate (R00351, EC 2.3.3.1, 2.3.3.5). Catalysed by citrate synthase: DT065_17320; 2-methylcitrate synthase: DT065_07820.
2) Citrate => Isocitrate. Citrate <=> cis-Aconitate + H2O (R01325, EC 4.2.1.3). Catalysed by aconitate hydratase A / 2-methylisocitrate dehydratase: acnA (DT065_02670), DT065_13480. Then: Isocitrate <=> cis-Aconitate + H2O (R01900, EC 4.2.1.3). Catalysed by aconitate hydratase A / 2-methylisocitrate dehydratase: acnA, DT065_13480. Alternatively: Citrate <=> Isocitrate (R01324, EC 4.2.1.3). Catalysed by aconitate hydratase A / 2-methylisocitrate dehydratase: acnA, DT065_13480.
3) Isocitrate => 2-Oxoglutarate. Isocitrate + NADP+ <=> Oxalosuccinate + NADPH + H+ (R01899, EC 1.1.1.42). Catalysed by isocitrate dehydrogenase: DT065_07815. Then: Oxalosuccinate <=> 2-Oxoglutarate + CO2 (R00268, EC 1.1.1.42). Catalysed by isocitrate dehydrogenase: DT065_07815. Alternatively: Isocitrate + NADP+ <=> 2-Oxoglutarate + CO2 + NADPH + H+ (R00267, EC 1.1.1.42). Catalysed by isocitrate dehydrogenase: DT065_07815.
4) 2-Oxoglutarate + Enzyme N6-(lipoyl)lysine => [Dihydrolipoyllysine-residue succinyltransferase] S-succinyldihydrolipoyllysine. 2-Oxoglutarate + Thiamin diphosphate <=> 3-Carboxy-1-hydroxypropyl-ThPP + CO2 (R00621, EC 1.2.4.2). Catalysed by 2-oxoglutarate dehydrogenase E1 component: DT065_02245. Then: 3-Carboxy-1-hydroxypropyl-ThPP + Enzyme N6-(lipoyl)lysine <=> [Dihydrolipoyllysine-residue succinyltransferase] S-succinyldihydrolipoyllysine + Thiamin diphosphate (R03316, EC 1.2.4.2). Catalysed by 2-oxoglutarate dehydrogenase E1 component: DT065_02245. Alternatively: 2-Oxoglutarate + Enzyme N6-(lipoyl)lysine <=> [Dihydrolipoyllysine-residue succinyltransferase] S-succinyldihydrolipoyllysine + CO2 (R01700, EC 1.2.4.2). Catalysed by 2-oxoglutarate dehydrogenase E1 component: DT065_02245.
5) [Dihydrolipoyllysine-residue succinyltransferase] S-succinyldihydrolipoyllysine => Succinyl-CoA + Enzyme N6-(dihydrolipoyl)lysine. Succinyl-CoA + Enzyme N6-(dihydrolipoyl)lysine <=> CoA + [Dihydrolipoyllysine-residue succinyltransferase] S-succinyldihydrolipoyllysine (R02570, EC 2.3.1.61). Catalysed by 2-oxoglutarate dehydrogenase E2 component (dihydrolipoamide succinyltransferase): DT065_02250.
6) Enzyme N6-(dihydrolipoyl)lysine => Enzyme N6-(lipoyl)lysine. Enzyme N6-(dihydrolipoyl)lysine + NAD+ <=> Enzyme N6-(lipoyl)lysine + NADH + H+ (R07618, EC 1.8.1.4). Catalysed by dihydrolipoyl dehydrogenase: lpdA (DT065_01450), lpdA (DT065_05455), DT065_14140.
7) Succinyl-CoA <=> Succinate. ATP + Succinate + CoA <=> ADP + Orthophosphate + Succinyl-CoA (R00405, EC 6.2.1.5). Catalysed by succinyl-CoA synthetase alpha subunit: DT065_03330; succinyl-CoA synthetase beta subunit: DT065_03335. Alternatively: Succinyl-CoA + Acetate <=> Acetyl-CoA + Succinate (R10343, EC 2.8.3.18). Catalysed by succinyl-CoA:acetate CoA-transferase: DT065_09435.
8) Succinate <=> Fumarate. Quinone + Succinate <=> Hydroquinone + Fumarate (R02164, EC 1.3.5.1). Catalysed by succinate dehydrogenase flavoprotein subunit: DT065_07175; succinate dehydrogenase iron-sulfur subunit: DT065_07170; succinate dehydrogenase cytochrome b subunit: DT065_07180.
9) Fumarate <=> (S)-Malate. (S)-Malate <=> Fumarate + H2O (R01082, EC 4.2.1.2). Catalysed by fumarate hydratase subunit alpha: DT065_03720; fumarate hydratase subunit beta: DT065_03715; fumarate hydratase, class II: fumC (DT065_06095).
10) (S)-Malate => Oxaloacetate. (S)-Malate + NAD+ <=> Oxaloacetate + NADH + H+ (R00342, EC 1.1.1.37). Catalysed by malate dehydrogenase: mdh (DT065_07810). Alternatively: (S)-Malate + Quinone <=> Oxaloacetate + Hydroquinone (R00361, EC 1.1.5.4). Catalysed by malate dehydrogenase (quinone): DT065_09430.

Methylcitrate cycle (module M00982, complete in this genome):
1) Oxaloacetate + Propanoyl-CoA <=> 2-Methylcitrate. 2-Methylcitrate + CoA <=> Propanoyl-CoA + Oxaloacetate + H2O (R00931, EC 2.3.3.5). Catalysed by 2-methylcitrate synthase: DT065_07820.
2) 2-Methylcitrate => 2-Methyl-trans-aconitate. Reaction R11263.
3) 2-Methyl-trans-aconitate => (Z)-But-2-ene-1,2,3-tricarboxylate. Reaction R11264.
  Alternative to steps 2-3: 2-Methylcitrate => (Z)-But-2-ene-1,2,3-tricarboxylate. 2-Methylcitrate <=> (Z)-But-2-ene-1,2,3-tricarboxylate + H2O (R04424, EC 4.2.1.79). Catalysed by 2-methylcitrate dehydratase: DT065_17325.
4) (Z)-But-2-ene-1,2,3-tricarboxylate <=> (2S,3R)-3-Hydroxybutane-1,2,3-tricarboxylate. (2S,3R)-3-Hydroxybutane-1,2,3-tricarboxylate <=> (Z)-But-2-ene-1,2,3-tricarboxylate + H2O (R04425, EC 4.2.1.99). Catalysed by aconitate hydratase A / 2-methylisocitrate dehydratase: acnA, DT065_13480.
5) (2S,3R)-3-Hydroxybutane-1,2,3-tricarboxylate <=> Succinate. (2S,3R)-3-Hydroxybutane-1,2,3-tricarboxylate <=> Pyruvate + Succinate (R00409, EC 4.1.3.30). Catalysed by isocitrate/methylisocitrate lyase: DT065_07310; methylisocitrate lyase: prpB (DT065_17330), DT065_17420.
6) Succinate <=> Fumarate. Reaction R02164 (DT065_07175, DT065_07170, DT065_07180), as in step 8 of module M00009.
7) Fumarate <=> (S)-Malate. Reaction R01082 (DT065_03720, DT065_03715, fumC), as in step 9 of module M00009.
8) (S)-Malate => Oxaloacetate. Reaction R00342 (mdh), as in step 10 of module M00009. Alternatively: Reaction R00361 (DT065_09430), as in step 10 of module M00009.

Pentose phosphate pathway, non-oxidative phase, fructose-6P => ribose-5P (module M00007, complete in this genome):
1) D-Fructose 6-phosphate + D-Glyceraldehyde 3-phosphate <=> D-Erythrose 4-phosphate + D-Xylulose 5-phosphate (R01067, EC 2.2.1.1). Catalysed by transketolase: tkt (DT065_02695).
2) D-Erythrose 4-phosphate + D-Fructose 6-phosphate <=> Sedoheptulose 7-phosphate + D-Glyceraldehyde 3-phosphate. Sedoheptulose 7-phosphate + D-Glyceraldehyde 3-phosphate <=> D-Erythrose 4-phosphate + D-Fructose 6-phosphate (R08575, EC 2.2.1.2). Catalysed by transaldolase: fsa (DT065_10470).
3) Sedoheptulose 7-phosphate + D-Glyceraldehyde 3-phosphate <=> D-Ribose 5-phosphate + D-Xylulose 5-phosphate (R01641, EC 2.2.1.1). Catalysed by transketolase: tkt.
4) D-Xylulose 5-phosphate <=> D-Ribulose 5-phosphate. D-Ribulose 5-phosphate <=> D-Xylulose 5-phosphate (R01529, EC 5.1.3.1). Catalysed by ribulose-phosphate 3-epimerase: DT065_04935.
5) D-Ribulose 5-phosphate <=> D-Ribose 5-phosphate. D-Ribose 5-phosphate <=> D-Ribulose 5-phosphate (R01056, EC 5.3.1.6). Catalysed by ribose 5-phosphate isomerase B: rpiB (DT065_10405).

Glyoxylate cycle (module M00012, complete in this genome):
1) Acetyl-CoA + Oxaloacetate <=> Citrate. Reaction R00351 (DT065_17320, DT065_07820), as in step 1 of module M00009.
2) Citrate => cis-Aconitate. Reaction R01325 (acnA, DT065_13480), as in step 2 of module M00009.
3) cis-Aconitate => Isocitrate. Reaction R01900 (acnA, DT065_13480), as in step 2 of module M00009.
4) Isocitrate => Glyoxylate. Isocitrate <=> Succinate + Glyoxylate (R00479, EC 4.1.3.1). Catalysed by isocitrate/methylisocitrate lyase: DT065_07310.
5) Acetyl-CoA + Glyoxylate <=> (S)-Malate. (S)-Malate + CoA <=> Acetyl-CoA + H2O + Glyoxylate (R00472, EC 2.3.3.9). Catalysed by malate synthase: DT065_07295.
6) (S)-Malate <=> Oxaloacetate. Reaction R00342 (mdh), as in step 10 of module M00009.

Glycine cleavage system (module M00621, complete in this genome):
1) Glycine + Lipoylprotein <=> [Protein]-S8-aminomethyldihydrolipoyllysine + CO2 (R03425, EC 1.4.4.2). Catalysed by glycine cleavage system P protein (glycine dehydrogenase) subunit 1: DT065_01185; glycine cleavage system P protein (glycine dehydrogenase) subunit 2: DT065_01190.
2) [Protein]-S8-aminomethyldihydrolipoyllysine + Tetrahydrofolate <=> Dihydrolipoylprotein + 5,10-Methylenetetrahydrofolate + Ammonia (R04125, EC 2.1.2.10). Catalysed by glycine cleavage system T protein (aminomethyltransferase): gcvT (DT065_01180).
3) Dihydrolipoylprotein => Lipoylprotein. Dihydrolipoylprotein + NAD+ <=> Lipoylprotein + NADH + H+ (R03815, EC 1.8.1.4). Catalysed by dihydrolipoyl dehydrogenase: lpdA, DT065_14140.
4) From the substrate of step 2: Glycine + Tetrahydrofolate => Ammonia + 5,10-Methylenetetrahydrofolate. Glycine + Tetrahydrofolate + NAD+ <=> 5,10-Methylenetetrahydrofolate + Ammonia + CO2 + NADH + H+ (R01221, EC 1.4.1.27). Catalysed by glycine cleavage system P protein (glycine dehydrogenase) subunit 1: DT065_01185; glycine cleavage system P protein (glycine dehydrogenase) subunit 2: DT065_01190; dihydrolipoyl dehydrogenase: lpdA, DT065_14140; glycine cleavage system T protein (aminomethyltransferase): gcvT; glycine cleavage system H protein: gcvH (DT065_09195).

Serine biosynthesis, glycerate-3P => serine (module M00020, complete in this genome):
1) 3-Phospho-D-glycerate => 3-Phosphonooxypyruvate. 3-Phospho-D-glycerate + NAD+ <=> 3-Phosphonooxypyruvate + NADH + H+ (R01513, EC 1.1.1.95). Catalysed by D-3-phosphoglycerate dehydrogenase / 2-oxoglutarate reductase: DT065_01695.
2) 3-Phosphonooxypyruvate => O-Phospho-L-serine. O-Phospho-L-serine + 2-Oxoglutarate <=> 3-Phosphonooxypyruvate + L-Glutamate (R04173, EC 2.6.1.52). Catalysed by phosphoserine aminotransferase: DT065_18270.
3) O-Phospho-L-serine => L-Serine. O-Phospho-L-serine + H2O <=> L-Serine + Orthophosphate (R00582, EC 3.1.3.3). Catalysed by phosphoserine phosphatase: DT065_02240.

Cysteine biosynthesis, serine => cysteine (module M00021, complete in this genome):
1) L-Serine => O-Acetyl-L-serine. L-Serine + Acetyl-CoA <=> O-Acetyl-L-serine + CoA (R00586, EC 2.3.1.30). Catalysed by serine O-acetyltransferase: cysE (DT065_11820).
2) O-Acetyl-L-serine + Hydrogen sulfide => L-Cysteine. O-Acetyl-L-serine + Hydrogen sulfide <=> L-Cysteine + Acetate (R00897, EC 2.5.1.47). Catalysed by cysteine synthase: cysK (DT065_08225), cysK (DT065_11665).

Reductive pentose phosphate cycle (Calvin cycle) (module M00165, partly present):
1) CO2 + D-Ribulose 1,5-bisphosphate => 3-Phospho-D-glycerate. Reaction R00024.
2) 3-Phospho-D-glycerate <=> 3-Phospho-D-glyceroyl phosphate. Reaction R01512 (DT065_09680), as in step 7 of module M00001.
3) 3-Phospho-D-glyceroyl phosphate <=> D-Glyceraldehyde 3-phosphate. Reaction R01061 (gap, DT065_07445), as in step 6 of module M00001. Alternatively: Reaction R01063 (DT065_07445), as in step 6 of module M00001.
4) D-Glyceraldehyde 3-phosphate <=> Glycerone phosphate. Reaction R01015 (DT065_09675), as in step 5 of module M00001.
5) D-Glyceraldehyde 3-phosphate + Glycerone phosphate <=> D-Fructose 1,6-bisphosphate. Reaction R01068 (DT065_03855), as in step 4 of module M00001.
6) D-Fructose 1,6-bisphosphate => D-Fructose 6-phosphate. D-Fructose 1,6-bisphosphate + H2O <=> D-Fructose 6-phosphate + Orthophosphate (R00762, EC 3.1.3.11). Catalysed by fructose-1,6-bisphosphatase II: glpX (DT065_09010), glpX (DT065_10460).
7) D-Fructose 6-phosphate + D-Glyceraldehyde 3-phosphate <=> D-Erythrose 4-phosphate + D-Xylulose 5-phosphate. Reaction R01067 (tkt), as in step 1 of module M00007.
8) D-Erythrose 4-phosphate + Glycerone phosphate => Sedoheptulose 1,7-bisphosphate. Sedoheptulose 1,7-bisphosphate <=> Glycerone phosphate + D-Erythrose 4-phosphate (R01829, EC 4.1.2.13). Catalysed by fructose-bisphosphate aldolase, class I: DT065_03855.
9) From the product of step 7: D-Erythrose 4-phosphate + D-Fructose 6-phosphate <=> Sedoheptulose 7-phosphate + D-Glyceraldehyde 3-phosphate. Reaction R08575 (fsa), as in step 2 of module M00007.
10) From the product of step 8: Sedoheptulose 1,7-bisphosphate => Sedoheptulose 7-phosphate. Reaction R01845.
11) Sedoheptulose 7-phosphate + D-Glyceraldehyde 3-phosphate <=> D-Ribose 5-phosphate + D-Xylulose 5-phosphate. Reaction R01641 (tkt), as in step 3 of module M00007.
12) D-Ribose 5-phosphate <=> D-Ribulose 5-phosphate. Reaction R01056 (rpiB), as in step 5 of module M00007.
13) From the product of step 11: D-Xylulose 5-phosphate <=> D-Ribulose 5-phosphate. Reaction R01529 (DT065_04935), as in step 4 of module M00007.
14) D-Ribulose 5-phosphate => D-Ribulose 1,5-bisphosphate. Reaction R01523.

Further reactions:
  Acetyl-CoA => Malonyl-CoA. ATP + Acetyl-CoA + HCO3- <=> ADP + Orthophosphate + Malonyl-CoA (R00742, EC 6.4.1.2). Catalysed by acetyl-CoA carboxylase, biotin carboxylase subunit: accC (DT065_06620), accC (DT065_10060), DT065_18150; acetyl-CoA carboxylase carboxyl transferase subunit alpha: accA (DT065_07840); acetyl-CoA carboxylase carboxyl transferase subunit beta: DT065_07845; acetyl-CoA carboxylase biotin carboxyl carrier protein: DT065_04490, DT065_04605, accB (DT065_06615), accB (DT065_10065), DT065_18155.
  (S)-Methylmalonyl-CoA => (R)-Methylmalonyl-CoA. (R)-Methylmalonyl-CoA <=> (S)-Methylmalonyl-CoA (R02765, EC 5.1.99.1). Catalysed by methylmalonyl-CoA/ethylmalonyl-CoA epimerase: mce (DT065_01490).
  Crotonoyl-CoA <=> (S)-3-Hydroxybutanoyl-CoA. (S)-3-Hydroxybutanoyl-CoA <=> Crotonoyl-CoA + H2O (R03026, EC 4.2.1.150). Catalysed by short-chain-enoyl-CoA hydratase: DT065_03360, DT065_03585, DT065_04460, DT065_13210.
  (S)-3-Hydroxybutanoyl-CoA <=> Acetoacetyl-CoA. (S)-3-Hydroxybutanoyl-CoA + NAD+ <=> Acetoacetyl-CoA + NADH + H+ (R01975, EC 1.1.1.35). Catalysed by 3-hydroxyacyl-CoA dehydrogenase: DT065_09335.
  Acetoacetyl-CoA <=> Acetyl-CoA. 2 Acetyl-CoA <=> CoA + Acetoacetyl-CoA (R00238, EC 2.3.1.9). Catalysed by acetyl-CoA C-acetyltransferase: DT065_03355, DT065_03605, DT065_04005, DT065_04570, DT065_04730, DT065_10505.
  (2S)-Ethylmalonyl-CoA <=> (2R)-Ethylmalonyl-CoA (R09979, EC 5.1.99.1). Catalysed by methylmalonyl-CoA/ethylmalonyl-CoA epimerase: mce.
  Pyruvate => Oxaloacetate. ATP + Pyruvate + HCO3- <=> ADP + Orthophosphate + Oxaloacetate (R00344, EC 6.4.1.1). Catalysed by pyruvate carboxylase: pyc (DT065_05380).
  Hydrogen peroxide => Oxygen. 2 Hydrogen peroxide <=> Oxygen + 2 H2O (R00009, EC 1.11.1.6). Catalysed by catalase: DT065_02545, DT065_05605, DT065_05675, DT065_08750.
  Glycine => L-Serine. 5,10-Methylenetetrahydrofolate + Glycine + H2O <=> Tetrahydrofolate + L-Serine (R00945, EC 2.1.2.1). Catalysed by glycine hydroxymethyltransferase: DT065_10395.
  (S)-Malate <=> Pyruvate. (S)-Malate + NAD+ <=> Pyruvate + CO2 + NADH + H+ (R00214, EC 1.1.1.38). Catalysed by malate dehydrogenase (oxaloacetate-decarboxylating): DT065_07850.
  Acetate => Acetyl-CoA. ATP + Acetate + CoA <=> AMP + Diphosphate + Acetyl-CoA (R00235, EC 6.2.1.1). Catalysed by acetyl-CoA synthetase: DT065_02460, DT065_08080, DT065_15365.
  Formate + Tetrahydrofolate => 10-Formyltetrahydrofolate. Tetrahydrofolate + Formate + ATP <=> ADP + Orthophosphate + 10-Formyltetrahydrofolate (R00943, EC 6.3.4.3). Catalysed by formate--tetrahydrofolate ligase: DT065_07350, DT065_14925.
  10-Formyltetrahydrofolate => 5,10-Methenyltetrahydrofolate. 5,10-Methenyltetrahydrofolate + H2O <=> 10-Formyltetrahydrofolate + H+ (R01655, EC 3.5.4.9). Catalysed by methylenetetrahydrofolate dehydrogenase (NADP+) / methenyltetrahydrofolate cyclohydrolase: DT065_01325.
  5,10-Methenyltetrahydrofolate => 5,10-Methylenetetrahydrofolate. 5,10-Methylenetetrahydrofolate + NADP+ <=> 5,10-Methenyltetrahydrofolate + NADPH (R01220, EC 1.5.1.5). Catalysed by methylenetetrahydrofolate dehydrogenase (NADP+) / methenyltetrahydrofolate cyclohydrolase: DT065_01325.
  5,10-Methylenetetrahydrofolate => 5-Methyltetrahydrofolate. 5-Methyltetrahydrofolate + NAD+ <=> 5,10-Methylenetetrahydrofolate + NADH + H+ (R07168, EC 1.5.1.54). Catalysed by methylenetetrahydrofolate reductase (NADH): DT065_07355.
  Fumarate <=> Succinate. Fumarate + Coenzyme M + Coenzyme B <=> Succinate + Coenzyme M 7-mercaptoheptanoylthreonine-phosphate heterodisulfide (R10660, EC 1.3.4.1). Catalysed by fumarate reductase (CoM/CoB) subunit A: DT065_10055.
  Propanoyl-CoA => Propenoyl-CoA. Electron-transferring flavoprotein + Propanoyl-CoA <=> Reduced electron-transferring flavoprotein + Propenoyl-CoA (R04432, EC 1.3.8.1). Catalysed by butyryl-CoA dehydrogenase: DT065_10500, DT065_12640.
  3-Oxopropanoate => Acetyl-CoA. 3-Oxopropanoate + CoA + NAD+ <=> Acetyl-CoA + CO2 + NADH + H+ (R00705, EC 1.2.1.18, 1.2.1.27). Catalysed by malonate-semialdehyde dehydrogenase (acetylating) / methylmalonate-semialdehyde dehydrogenase: mmsA (DT065_15385).
  3-Oxopropanoate => Acetyl-CoA. 3-Oxopropanoate + CoA + NADP+ <=> Acetyl-CoA + CO2 + NADPH + H+ (R00706, EC 1.2.1.18). Catalysed by malonate-semialdehyde dehydrogenase (acetylating) / methylmalonate-semialdehyde dehydrogenase: mmsA.
  Oxaloacetate => Phosphoenolpyruvate. ATP + Oxaloacetate <=> ADP + Phosphoenolpyruvate + CO2 (R00341, EC 4.1.1.49). Catalysed by phosphoenolpyruvate carboxykinase (ATP): pckA (DT065_08540).
  D-Ribose 5-phosphate <=> 5-Phospho-alpha-D-ribose 1-diphosphate. ATP + D-Ribose 5-phosphate <=> AMP + 5-Phospho-alpha-D-ribose 1-diphosphate (R01049, EC 2.7.6.1). Catalysed by ribose-phosphate pyrophosphokinase: DT065_11515, DT065_14345.
  2-Oxoglutarate <=> L-Glutamate. L-Glutamate + NADP+ + H2O <=> 2-Oxoglutarate + Ammonia + NADPH + H+ (R00248, EC 1.4.1.3). Catalysed by glutamate dehydrogenase (NAD(P)+): DT065_06125, DT065_17700.
  Pyruvate => Acetyl-CoA. Pyruvate + CoA + NAD+ <=> Acetyl-CoA + CO2 + NADH + H+ (R00209, EC 1.2.1.104). Catalysed by pyruvate dehydrogenase E1 component subunit alpha: pdhA (DT065_04420), pdhA (DT065_05470); pyruvate dehydrogenase E1 component subunit beta: DT065_04415, DT065_05465; dihydrolipoyl dehydrogenase: lpdA, DT065_14140; pyruvate dehydrogenase E2 component (dihydrolipoyllysine-residue acetyltransferase): DT065_04410, DT065_05460.
  Butanoyl-CoA => Crotonoyl-CoA. Butanoyl-CoA + FAD <=> FADH2 + Crotonoyl-CoA (R01175, EC 1.3.8.1). Catalysed by butyryl-CoA dehydrogenase: DT065_10500, DT065_12640.
  (S)-3-Hydroxybutanoyl-CoA <=> Acetoacetyl-CoA. (S)-3-Hydroxybutanoyl-CoA + NADP+ <=> Acetoacetyl-CoA + NADPH + H+ (R01976, EC 1.1.1.157). Catalysed by 3-hydroxybutyryl-CoA dehydrogenase: DT065_03350, DT065_03365, DT065_03580.
  2-Oxoglutarate => Succinyl-CoA. 2-Oxoglutarate + CoA + NAD+ <=> Succinyl-CoA + CO2 + NADH + H+ (R08549, EC 1.2.1.105). Catalysed by 2-oxoglutarate dehydrogenase E1 component: DT065_02245; dihydrolipoyl dehydrogenase: lpdA, DT065_14140; 2-oxoglutarate dehydrogenase E2 component (dihydrolipoamide succinyltransferase): DT065_02250.
  alpha-D-Glucose 6-phosphate <=> beta-D-Fructose 6-phosphate (R02740, EC 5.3.1.9). Catalysed by glucose-6-phosphate isomerase: DT065_08785.
  L-Serine => Ammonia + Pyruvate. L-Serine <=> Pyruvate + Ammonia (R00220, EC 4.3.1.19). Catalysed by threonine dehydratase: DT065_02085, DT065_12200.
  Formate => CO2. Formate + NAD+ <=> H+ + CO2 + NADH (R00519, EC 1.17.1.9). Catalysed by formate dehydrogenase major subunit: DT065_13850.
  Formaldehyde => Formate. Formaldehyde + NAD+ + H2O <=> Formate + NADH + H+ (R00604, EC 1.2.1.46). Catalysed by glutathione-independent formaldehyde dehydrogenase: fdhA (DT065_07370), fdhA (DT065_10110).
  Formaldehyde => Formate. S-(Hydroxymethyl)glutathione + NAD+ <=> S-Formylglutathione + NADH + H+ (R06983, EC 1.1.1.284). Catalysed by S-(hydroxymethyl)glutathione dehydrogenase / alcohol dehydrogenase: DT065_13325.

Modules complete in this genome:
  Serine biosynthesis, glycerate-3P => serine (M00020)
  Cysteine biosynthesis, serine => cysteine (M00021)
  Citrate cycle, first carbon oxidation, oxaloacetate => 2-oxoglutarate (M00010)
  Citrate cycle, second carbon oxidation, 2-oxoglutarate => oxaloacetate (M00011)
  Glyoxylate cycle (M00012)
  Glycolysis, core module involving three-carbon compounds (M00002)
  PRPP biosynthesis, ribose-5P => PRPP (M00005)
  Glycolysis (Embden-Meyerhof pathway), glucose => pyruvate (M00001)
  Pentose phosphate pathway, non-oxidative phase, fructose-6P => ribose-5P (M00007)
  Citrate cycle (TCA cycle, Krebs cycle) (M00009)
  Glycine cleavage system (M00621)
  Pyruvate oxidation, pyruvate => acetyl-CoA (M00307)
  Methylcitrate cycle (M00982)
